Pyruvate metabolism in Meiothermus silvanus (strain ATCC 700542 / DSM 9946 / VI-R2)
Subsystem of Path2Models BMID000000141129, a genome-scale metabolic model of Meiothermus silvanus (strain ATCC 700542 / DSM 9946 / VI-R2). It holds 40 reactions and 59 genes.
The model assigns no subsystems; reactions are grouped by the KEGG pathway of their KEGG reaction, so a group may be only a fragment of its pathway. Arrows are two-way because the pipeline did not curate directions.

reaction | equation | compartment | EC | gene rule | PMID
MNXR341_i: Acetyl-CoA:acetyl-CoA C-acetyltransferase | CoA + acetoacetyl-CoA(4-) ⇌ 2 acetyl-CoA(4-) | intracellular | 2.3.1.16, 2.3.1.9 | Mesil_1611 or Mesil_2321 | -
MNXR15075_i: acetyl-CoA:enzyme N6-(dihydrolipoyl)lysine S-acetyltransferase | dihydrolipoylprotein + acetyl-CoA(4-) ⇌ CoA + [Dihydrolipoyllysine-residue acetyltransferase] S-acetyldihydrolipoyllysine | intracellular | 2.3.1.12 | Mesil_1134 or Mesil_3113 or Mesil_1132 or Mesil_1851 or Mesil_1852 or Mesil_1945 or Mesil_3112 | -
MNXR59470_i: R03270 | H(+) + [Dihydrolipoyllysine-residue acetyltransferase] S-acetyldihydrolipoyllysine + Thiamine diphosphate ⇌ 2-Hydroxyethyl-ThPP + Enzyme N6-(lipoyl)lysine | intracellular | 1.2.4.1 | Mesil_1851 or Mesil_1852 or Mesil_3112 or Mesil_1132 or Mesil_1134 or Mesil_1945 or Mesil_3113 | -
MNXR59103_i: pyruvate:thiamin diphosphate acetaldehydetransferase (decarboxylating) | H(+) + H(+) + pyruvate + Thiamine diphosphate ⇌ CO(2) + 2-Hydroxyethyl-ThPP | intracellular | 1.2.4.1, 2.2.1.6, 4.1.1.1 | Mesil_1851 or Mesil_1852 or Mesil_3112 or Mesil_2144 or Mesil_2145 or Mesil_1132 or Mesil_1134 or Mesil_1945 or Mesil_3113 or MetaCyc_GJ9Q_1153_MONOMER or MetaCyc_GJ9Q_3164_MONOMER | -
MNXR55831_i: GTP:oxaloacetate carboxy-lyase (adding GTP;phosphoenolpyruvate-forming) | H(+) + oxaloacetate + GTP ⇌ CO(2) + GDP(2-) + phosphoenolpyruvate | intracellular | 4.1.1.32 | Mesil_0621 or Mesil_1653 or MetaCyc_GJ9Q_631_MONOMER | -
MNXR57656_i: ITP:oxaloacetate carboxy-lyase (adding ITP; phosphoenolpyruvate-forming) | H(+) + CO(2) + phosphoenolpyruvate + IDP ⇌ ITP(3-) + oxaloacetate | intracellular | 4.1.1.32, 4.1.1.49 | Mesil_0621 or Mesil_1653 | -
MNXR3464_i: (S)-malate:NAD+ oxidoreductase | H(+) + NADH(2-) + oxaloacetate ⇌ NAD(+) + (S)-malate | intracellular | 1.1.1.299, 1.1.1.37, 1.1.1.38 | Mesil_1713 or MetaCyc_GJ9Q_1744_MONOMER | -
MNXR2338_i: (S)-malate hydro-lyase (fumarate-forming) | H2O + fumarate(2-) ⇌ (S)-malate | intracellular | 4.2.1.2 | Mesil_2151 or MetaCyc_GJ9Q_2190_MONOMER | -
MNXR3470_i: (S)-malate:NAD+ oxidoreductase (decarboxylating) | NAD(+) + (S)-malate ⇌ NADH(2-) + CO(2) + pyruvate | intracellular | 1.1.1.38, 1.1.1.39, 1.1.1.40, 4.1.1.3 | Mesil_2079 or MetaCyc_GJ9Q_1032_MONOMER | -
MNXR4381_i: phosphate:oxaloacetate carboxy-lyase (adding phosphate;phosphoenolpyruvate-forming) | H(+) + oxaloacetate + phosphate ⇌ CO(2) + H2O + phosphoenolpyruvate | intracellular | 4.1.1.31 | Mesil_1653 or Mesil_0621 | -
MNXR56605_i: pyruvate:ferredoxin 2-oxidoreductase (CoA-acetylating) | H(+) + CO(2) + reduced ferredoxin + acetyl-CoA(4-) ⇌ CoA + oxidized ferredoxin + pyruvate | intracellular | 1.2.7.-, 1.2.7.1 | Mesil_1132 or Mesil_1134 or Mesil_1851 or Mesil_1852 or Mesil_1945 or Mesil_3112 or Mesil_3113 | -
MNXR4545_i: ATP:pyruvate 2-O-phosphotransferase | pyruvate + ATP ⇌ H(+) + ADP + phosphoenolpyruvate | intracellular | 2.7.1.40 | Mesil_0004 or Mesil_0127 or Mesil_0998 or MetaCyc_GJ9Q_4_MONOMER | -
MNXR4414_i: ATP:pyruvate,water phosphotransferase | H2O + pyruvate + ATP ⇌ 2 H(+) + AMP + phosphoenolpyruvate + phosphate | intracellular | 2.7.9.2 | Mesil_0998 or Mesil_0004 or MetaCyc_GJ9Q_1016_MONOMER | -
MNXR15015_i: NTP:pyruvate O2-phosphotransferase | pyruvate + ribonucleoside triphosphate ⇌ ribonucleoside diphosphate + phosphoenolpyruvate | intracellular | 2.7.1.40 | Mesil_0004 or Mesil_0998 | -
MNXR4383_i: ATP:oxaloacetate carboxy-lyase (transphosphorylating;phosphoenolpyruvate-forming) | CO(2) + ADP + phosphoenolpyruvate ⇌ ATP + oxaloacetate | intracellular | 4.1.1.49 | Mesil_0621 or Mesil_1653 | -
MNXR3468_i: (S)-malate:NADP+ oxidoreductase | H(+) + oxaloacetate + NADPH ⇌ NADP(+) + (S)-malate | intracellular | 1.1.1.299, 1.1.1.82 | Mesil_1713 or MetaCyc_GJ9Q_1032_MONOMER | -
MNXR3388_i: acetyl-CoA:glyoxylate C-acetyltransferase (thioester-hydrolysing, carboxymethyl-forming) | H2O + acetyl-CoA(4-) + glyoxylate ⇌ H(+) + CoA + (S)-malate | intracellular | 2.3.3.9, 4.1.3.2 | Mesil_1433 or MetaCyc_GJ9Q_1458_MONOMER | -
MNXR3471_i: (S)-Malate:NADP+ oxidoreductase(oxaloacetate-decarboxylating) | CO(2) + pyruvate + NADPH ⇌ NADP(+) + (S)-malate | intracellular | 1.1.1.38, 1.1.1.39, 1.1.1.40, 4.1.1.3 | MetaCyc_GJ9Q_1032_MONOMER or MetaCyc_GJ9Q_2117_MONOMER | -
MNXR658_i: Acetaldehyde:NADP+ oxidoreductase | H2O + NADP(+) + acetaldehyde ⇌ 2 H(+) + acetate + NADPH | intracellular | 1.2.1.3, 1.2.1.4, 1.2.1.5 | Mesil_2080 | -
MNXR657_i: Acetaldehyde:NAD+ oxidoreductase | H2O + acetaldehyde + NAD(+) ⇌ 2 H(+) + NADH(2-) + acetate | intracellular | 1.17.1.4, 1.2.1.18, 1.2.1.19, 1.2.1.21, 1.2.1.22, 1.2.1.24, 1.2.1.28, 1.2.1.3, 1.2.1.31, 1.2.1.32, 1.2.1.36, 1.2.1.39, 1.2.1.41, 1.2.1.46, 1.2.1.47, 1.2.1.48, 1.2.1.5, 1.2.1.69, 1.2.1.8, 1.5.1.12 | Mesil_2080 or MetaCyc_GJ9Q_2118_MONOMER | -
MNXR390_i: ATP:acetate phosphotransferase | acetyl phosphate(2-) + ADP ⇌ acetate + ATP | intracellular | 2.7.2.1, 2.7.2.15 | Mesil_1981 or MetaCyc_GJ9Q_2019_MONOMER | -
MNXR56306_i: ATP:acetate adenylyltransferase | H(+) + acetate + ATP ⇌ diphosphate(3-) + acetyl AMP | intracellular | 6.2.1.1 | Mesil_1441 or Mesil_1587 or Mesil_1588 | -
MNXR56276_i: acetyl adenylate:CoA acetyltransferase | H(+) + AMP + acetyl-CoA(4-) ⇌ CoA + acetyl AMP | intracellular | 6.2.1.1 | Mesil_1441 or Mesil_1587 or Mesil_1588 | -
MNXR8294_i: diphosphate:acetate phosphotransferase | acetyl phosphate(2-) + phosphate ⇌ diphosphate(3-) + acetate | intracellular | 2.7.2.12 | Mesil_1981 | -
MNXR461_i: Acetyl phosphate phosphohydrolase | H2O + acetyl phosphate(2-) ⇌ H(+) + acetate + phosphate | intracellular | 3.6.1.7 | Mesil_2257 | -
MNXR9724_i: Acetate:CoA ligase (ADP-forming) | CoA + acetate + ATP ⇌ acetyl-CoA(4-) + ADP + phosphate | intracellular | 6.2.1.13 | Mesil_1441 or Mesil_1587 or Mesil_1588 | -
MNXR3135_i: acetyl-CoA:3-methyl-2-oxobutanoate C-acetyltransferase (thioester-hydrolysing, carboxymethyl-forming) | H2O + acetyl-CoA(4-) + 3-methyl-2-oxobutanoate ⇌ H(+) + CoA + (2S)-2-isopropylmalate(2-) | intracellular | 2.3.3.13, 4.1.3.12 | Mesil_2140 or Mesil_2141 or MetaCyc_GJ9Q_2179_MONOMER or MetaCyc_GJ9Q_2180_MONOMER | -
MNXR2925_i: acetyl-CoA:2-oxoglutarate C-acetyltransferase (thioester-hydrolysing, carboxymethyl forming) | H2O + 2-oxoglutarate + acetyl-CoA(4-) ⇌ H(+) + (2R)-homocitrate + CoA | intracellular | 2.3.3.14, 4.1.3.21 | Mesil_0445 | -
MNXR358_i: Acetyl-CoA:carbon-dioxide ligase (ADP-forming) | H(+) + malonyl-CoA(5-) + ADP + phosphate ⇌ acetyl-CoA(4-) + ATP + bicarbonate | intracellular | 6.4.1.2 | Mesil_0193 or Mesil_0194 or Mesil_2027 or Mesil_2028 | -
MNXR4112_i: Pyruvate:carbon-dioxide ligase (ADP-forming) | pyruvate + ATP + bicarbonate ⇌ H(+) + oxaloacetate + ADP + phosphate | intracellular | 6.4.1.1 | MetaCyc_GJ9Q_2066_MONOMER | -
MNXR4175_i: Acetyl-CoA:formate C-acetyltransferase | CoA + pyruvate ⇌ acetyl-CoA(4-) + formate | intracellular | 1.97.1.4, 2.3.1.54 | Mesil_1132 or Mesil_1134 or Mesil_1851 or Mesil_1852 or Mesil_1945 or Mesil_3112 or Mesil_3113 | -
MNXR429_i: Acetyl-CoA hydrolase | H2O + acetyl-CoA(4-) ⇌ H(+) + CoA + acetate | intracellular | 3.1.2.1 | MetaCyc_GJ9Q_1278_MONOMER | -
MNXR4502_i: acetyl-CoA:phosphate acetyltransferase | CoA + acetyl phosphate(2-) ⇌ acetyl-CoA(4-) + phosphate | intracellular | 2.3.1.8 | - | -
MNXR353_i: acetaldehyde:NAD+ oxidoreductase (CoA-acetylating) | H(+) + NADH(2-) + acetyl-CoA(4-) ⇌ CoA + acetaldehyde + NAD(+) | intracellular | 1.2.1.10 | MetaCyc_GJ9Q_2118_MONOMER | -
MNXR60456_i: enzyme N6-(dihydrolipoyl)lysine:NAD+ oxidoreductase | H(+) + NADH(2-) + Enzyme N6-(lipoyl)lysine ⇌ dihydrolipoylprotein + NAD(+) | intracellular | 1.8.1.4 | Mesil_1132 or Mesil_1945 or Mesil_1943 or Mesil_1944 or Mesil_1135 or Mesil_1136 or Mesil_1134 or Mesil_1851 or Mesil_1852 or Mesil_3112 or Mesil_3113 | -
MNXR3212_i: (R)-Lactate:NAD+ oxidoreductase | H(+) + NADH(2-) + pyruvate ⇌ (R)-lactate + NAD(+) | intracellular | 1.1.1.28 | MetaCyc_GJ9Q_2577_MONOMER | -
MNXR2772_i: (R)-S-Lactoylglutathione hydrolase | H(+) + (R)-lactate + glutathione ⇌ (R)-S-lactoylglutathionate(1-) + H2O | intracellular | 3.1.2.6 | Mesil_2631 | -
MNXR3215_i: (S)-Lactate:NAD+ oxidoreductase | H(+) + NADH(2-) + pyruvate ⇌ (S)-lactate + NAD(+) | intracellular | 1.1.1.27 | MetaCyc_GJ9Q_1032_MONOMER | -
MNXR3204_i: (S)-lactaldehyde:NAD+ oxidoreductase | H2O + (S)-lactaldehyde + NAD(+) ⇌ 2 H(+) + NADH(2-) + (S)-lactate | intracellular | 1.2.1.-, 1.2.1.21, 1.2.1.22 | - | -
MNXR35686_i: Succinate:ubiquinone oxidoreductase | succinate(2-) + Ubiquinone ⇌ Ubiquinol + fumarate(2-) | intracellular | 1.3.5.1 | Mesil_1435 or Mesil_1436 or Mesil_1437 or Mesil_1438 | -